One subsystem of Path2Models BMID000000141219, a genome-scale metabolic model of Staphylococcus aureus (strain Mu3 / ATCC 700698): 21 reactions and 12 genes.
The model assigns no subsystems; reactions are grouped by the KEGG pathway of their KEGG reaction, so a group may be only a fragment of its pathway. Arrows are two-way because the pipeline did not curate directions.

reaction | equation | compartment | EC | gene rule | PMID
5,10-Methylenetetrahydrofolate:dUMP C-methyltransferase | (6R)-5,10-methylenetetrahydrofolate + dUMP <-> dTMP + dihydrofolate(2-) | intracellular | 2.1.1.45 | SAHV_1415 | -
5,6,7,8-tetrahydrofolate:NAD+ oxidoreductase | H(+) + NADH(2-) + dihydrofolate(2-) <-> (6S)-5,6,7,8-tetrahydrofolate + NAD(+) | intracellular | 1.5.1.3 | SAHV_1414 | -
dihydrofolate:NAD+ oxidoreductase | H(+) + NADH(2-) + folate <-> dihydrofolate(2-) + NAD(+) | intracellular | 1.5.1.3 | SAHV_1414 | -
5,6,7,8-tetrahydrofolate:NADP+ oxidoreductase | H(+) + dihydrofolate(2-) + NADPH <-> NADP(+) + (6S)-5,6,7,8-tetrahydrofolate | intracellular | 1.5.1.3 | SAHV_1414 | -
dihydrofolate:NADP+ oxidoreductase | H(+) + NADPH + folate <-> dihydrofolate(2-) + NADP(+) | intracellular | 1.5.1.3 | SAHV_1414 | -
5,10-methylenetetrahydrofolate:NADP+ oxidoreductase | (6R)-5,10-methylenetetrahydrofolate + NADP(+) <-> (6R)-5,10-methenyltetrahydrofolate + NADPH | intracellular | 1.5.1.5 | SAHV_1055 | -
R04326 | H2O + N(1)-(5-phospho-D-ribosyl)glycinamide(1-) + (6R)-5,10-methenyltetrahydrofolate <-> 2 H(+) + N(2)-formyl-N(1)-(5-phospho-D-ribosyl)glycinamide(2-) + (6S)-5,6,7,8-tetrahydrofolate | intracellular | 2.1.2.2 | SAHV_1064 | -
10-Formyltetrahydrofolate:5'-phosphoribosylglycinamide formyltransferase | H(+) + N(2)-formyl-N(1)-(5-phospho-D-ribosyl)glycinamide(2-) + (6S)-5,6,7,8-tetrahydrofolate <-> 10-formyltetrahydrofolate(2-) + N(1)-(5-phospho-D-ribosyl)glycinamide(1-) | intracellular | 2.1.2.2 | SAHV_1064 or SAHV_1065 or SAHV_1718 | -
10-Formyltetrahydrofolate:5'-phosphoribosyl-5-amino-4-imidazolecarboxamide formyltransferase | 10-formyltetrahydrofolate(2-) + 5-amino-1-(5-phospho-D-ribosyl)imidazole-4-carboxamide(2-) <-> 5-formamido-1-(5-phospho-D-ribosyl)imidazole-4-carboxamide(2-) + (6S)-5,6,7,8-tetrahydrofolate | intracellular | 2.1.2.3 | SAHV_1065 or SAHV_1064 or SAHV_1718 | -
5,10-Methylenetetrahydrofolate:glycine hydroxymethyltransferase | (6R)-5,10-methylenetetrahydrofolate + H2O + glycine <-> L-serine + (6S)-5,6,7,8-tetrahydrofolate | intracellular | 2.1.2.1 | SAHV_2097 or SAHV_1524 | -
S-aminomethyldihydrolipoylprotein:(6S)-tetrahydrofolate aminomethyltransferase (ammonia-forming) | NH4(+) + dihydrolipoylprotein + (6R)-5,10-methylenetetrahydrofolate <-> (6S)-5,6,7,8-tetrahydrofolate + S(8)-aminomethyldihydrolipoylprotein | intracellular | 2.1.2.10 | SAHV_1524 or SAHV_2097 | -
10-Formyltetrahydrofolate:L-methionyl-tRNA N-formyltransferase | (6S)-5,6,7,8-tetrahydrofolate + N-formylmethionyl-tRNA(fMet) <-> 10-formyltetrahydrofolate(2-) + Met-tRNA(Met) | intracellular | 2.1.2.9 | SAHV_1206 | -
5,10-Methenyltetrahydrofolate 5-hydrolase (decyclizing) | H2O + (6R)-5,10-methenyltetrahydrofolate <-> H(+) + 10-formyltetrahydrofolate(2-) | intracellular | 3.5.4.9, 6.3.4.3 | SAHV_1055 | -
Formate:tetrahydrofolate ligase (ADP-forming) | ATP + formate + (6S)-5,6,7,8-tetrahydrofolate <-> 10-formyltetrahydrofolate(2-) + ADP + phosphate | intracellular | 3.5.4.9, 6.3.4.3 | SAHV_1718 or SAHV_1064 or SAHV_1065 | -
5,6,7,8-tetrahydrofolate:NAD+ oxidoreductase | 2 H(+) + 2 NADH(2-) + folate <-> (6S)-5,6,7,8-tetrahydrofolate + 2 NAD(+) | intracellular | 1.5.1.3 | SAHV_1414 | -
5,10-methylenetetrahydrofolate:NAD+ oxidoreductase | (6R)-5,10-methylenetetrahydrofolate + NAD(+) <-> NADH(2-) + (6R)-5,10-methenyltetrahydrofolate | intracellular | 1.5.1.15, 1.5.1.5 | SAHV_1055 | -
S-Aminomethyldihydrolipoylprotein:(6S)-tetrahydrofolate aminomethyltransferase (ammonia-forming) | H2O + (6R)-5,10-methenyltetrahydrofolate <-> H(+) + 5-Formyltetrahydrofolate | intracellular | 2.1.2.10 | SAHV_1524 | -
5,6,7,8-tetrahydrofolate:NADP+ oxidoreductase | 2 H(+) + 2 NADPH + folate <-> 2 NADP(+) + (6S)-5,6,7,8-tetrahydrofolate | intracellular | 1.5.1.3 | SAHV_1414 | -
5-Formiminotetrahydrofolate:L-glutamate N-formiminotransferase | L-glutamate + 5-formimidoyltetrahydrofolate(2-) <-> N-formimidoyl-L-glutamate(1-) + (6S)-5,6,7,8-tetrahydrofolate | intracellular | 2.1.2.5, 4.3.1.4 | SAHV_2318 | -
5-Methyltetrahydrofolate:L-homocysteine S-methyltransferase | L-methionine zwitterion + (6S)-5,6,7,8-tetrahydrofolate <-> homocysteine zwitterion + 5-methyltetrahydrofolate(2-) | intracellular | 2.1.1.13, 2.1.1.14 | SAHV_0353 or SAHV_0354 | -
5,10-Methylenetetrahydrofolate:D-alanine 2-hydroxymethyltransferase | D-alanine zwitterion + (6R)-5,10-methylenetetrahydrofolate + H2O <-> 2-methylserine zwitterion + (6S)-5,6,7,8-tetrahydrofolate | intracellular | 2.1.2.7 | SAHV_1524 or SAHV_2097 | -

Subsystem: One carbon pool by folate